A KEGG organism pathway
Organism: Stenotrophomonas maltophilia R551-3 (Prokaryotes > Bacteria > other Gammaproteobacteria > Stenotrophomonas)
Genes are placed on KEGG's reference pathway by orthology. The organism may not use every step.

Genes
Smal_3281: 5-formyltetrahydrofolate cyclo-ligase [K01934; EC 6.3.3.2]
Smal_0664: Dihydrofolate reductase [K00287; EC 1.5.1.3]
Smal_0573: Glycine hydroxymethyltransferase [K00600; EC 2.1.2.1]
Smal_0662: Thymidylate synthase [K00560; EC 2.1.1.45]
Smal_2611: homocysteine S-methyltransferase [K00548; EC 2.1.1.13]
Smal_2612: methionine synthase [K00548; EC 2.1.1.13]

This pathway is Folate transport and metabolism - Stenotrophomonas maltophilia R551-3.
KEGG pathway smt04981
Class: Organismal Systems > Digestive system
